lysine synthesis in Arabidopsis thaliana
Subsystem of Model Exported from COBRA Toolbox (emilpaulitz/PCM), a genome-scale metabolic model of Arabidopsis thaliana. It holds 3 reactions and 10 genes.

reaction | equation | compartment | EC | gene rule | PMID
DHDPS_h: Tetrahydrodipicolinate synthase | Pyruvate + Aspartate 4-semialdehyde -> H2O, water + H+, proton + (2S,4S)-4-Hydroxy-2,3,4,5-tetrahydrodipicolinate | chloroplast | 4.3.3.7 | DHDPS2 [AT2G45440] or lcl_NC_003071.7_prot_NP_182068.1_7045 or lcl_NC_003074.8_prot_NP_191647.1_8961 or lcl_NC_003074.8_prot_NP_850730.1_8960 | -
DAPAT_h: DAP aminotransferase | H2O, water + Glutamate + H+, proton + 2,3,4,5-Tetrahydrodipicolinate -> alpha-Ketoglutarate, 2-Oxoglutarate + Diaminopimelate | chloroplast | 2.6.1.83 | AGD2 [AT4G33680] or lcl_NC_003075.7_prot_NP_567934.1_6212 | -
DAPDC_h: DAP decarboxylase | H+, proton + meso-Diaminopimelate -> CO2, carbon dioxide + Lysine | chloroplast | 4.1.1.20 | AT3G14390 or AT5G11880 or lcl_NC_003074.8_prot_NP_188056.1_2652 or lcl_NC_003076.8_prot_NP_568252.1_2028 | -